Purine and Pyrimidine Biosynthesis in Bacillus subtilis subsp. subtilis str. 168
Subsystem of al2.chip9-batch8.240401_constrained (YahyaFarooqi/AntiGEM), a genome-scale metabolic model of Bacillus subtilis subsp. subtilis str. 168. It holds 16 reactions and 15 genes.
The model file names no subsystems; reactions are grouped by the subsystem or pathway that their identifiers have in BiGG, VMH, KEGG or MetaCyc, so a group may be only a fragment of its pathway.

reaction | equation | compartment | EC | gene rule | PMID
Aspartate carbamoyltransferase | L-Aspartate + Carbamoyl phosphate → N-Carbamoyl-L-aspartate + H+ + Phosphate | cytosol | 2.1.3.2 | pyrB [BSU15490] | -
Dihydroorotase | N-Carbamoyl-L-aspartate + H+ → (S)-Dihydroorotate + H2O | cytosol | 3.5.2.3 | pyrC [BSU15500] | -
Dihydoorotic acid dehydrogenase  irreversible | (S)-Dihydroorotate + O2 → Hydrogen peroxide + Orotate | cytosol | 1.3.99.11 | pyrK [BSU15530] and pyrD [BSU15540] | -
Orotate phosphoribosyltransferase | Orotate + 5-Phospho-alpha-D-ribose 1-diphosphate → Orotidine 5'-phosphate + Diphosphate | cytosol | 2.4.2.10 | pyrE [BSU15560] | -
Orotidine-5'-phosphate decarboxylase | H+ + Orotidine 5'-phosphate → CO2 + UMP | cytosol | 4.1.1.23 | pyrF [BSU15550] | -
Glutamine phosphoribosyldiphosphate amidotransferase | L-Glutamine + H2O + 5-Phospho-alpha-D-ribose 1-diphosphate → L-Glutamate + Diphosphate + 5-Phospho-beta-D-ribosylamine | cytosol | 2.4.2.14 | purF [BSU06490] | -
Phosphoribosylglycinamide synthase | ATP + Glycine + 5-Phospho-beta-D-ribosylamine → ADP + N1-(5-Phospho-D-ribosyl)glycinamide + H+ + Phosphate | cytosol | 6.3.4.13 | purD [BSU06530] | -
Phosphoribosylglycinamide formyltransferase | 10-Formyltetrahydrofolate + N1-(5-Phospho-D-ribosyl)glycinamide → N2-Formyl-N1-(5-phospho-D-ribosyl)glycinamide + H+ + 5,6,7,8-Tetrahydrofolate | cytosol | 2.1.2.2 | purN [BSU06510] | -
Phosphoribosylaminoimidazolesuccinocarboxamide synthase | 5-amino-1-(5-phospho-D-ribosyl)imidazole-4-carboxylate + L-Aspartate + ATP → (S)-2-[5-Amino-1-(5-phospho-D-ribosyl)imidazole-4-carboxamido]succinate + ADP + H+ + Phosphate | cytosol | 6.3.2.6 | purC [BSU06450] | -
Adenylosuccinate lyase | (S)-2-[5-Amino-1-(5-phospho-D-ribosyl)imidazole-4-carboxamido]succinate → 5-Amino-1-(5-Phospho-D-ribosyl)imidazole-4-carboxamide + Fumarate | cytosol | 4.3.2.2 | purB [BSU06440] | -
Phosphoribosylaminoimidazolecarboxamide formyltransferase | 10-Formyltetrahydrofolate + 5-Amino-1-(5-Phospho-D-ribosyl)imidazole-4-carboxamide → 5-Formamido-1-(5-phospho-D-ribosyl)imidazole-4-carboxamide + 5,6,7,8-Tetrahydrofolate | cytosol | 2.1.2.3 | purH [BSU06520] | -
IMP cyclohydrolase | 5-Formamido-1-(5-phospho-D-ribosyl)imidazole-4-carboxamide → H2O + IMP | cytosol | 2.1.2.3, 3.5.4.10 | purH [BSU06520] | -
Adenylosuccinate synthase | L-Aspartate + GTP + IMP → N6-(1,2-Dicarboxyethyl)-AMP + GDP + 2 H+ + Phosphate | cytosol | 6.3.4.4 | purA [BSU40420] | -
Adenylsuccinate lyase | N6-(1,2-Dicarboxyethyl)-AMP → AMP + Fumarate | cytosol | 4.3.2.2 | purB [BSU06440] | -
IMP dehydrogenase | H2O + IMP + NAD+ → H+ + NADH + Xanthosine 5'-phosphate | cytosol | 1.1.1.205 | guaB [BSU00090] | -
GMP synthase | ATP + L-Glutamine + H2O + Xanthosine 5'-phosphate → AMP + L-Glutamate + GMP + 2 H+ + Diphosphate | cytosol | 6.3.5.2 | guaA [BSU06360] | -